Folate biosynthesis in Limosilactobacillus reuteri
Subsystem of Lactobacillus reuteri strain P43 (Tjmoutinho/Lactobacillus), a genome-scale metabolic model of Limosilactobacillus reuteri. It holds 10 reactions and 6 genes.
The model file names no subsystems; reactions are grouped by the subsystem or pathway that their identifiers have in BiGG, VMH, KEGG or MetaCyc, so a group may be only a fragment of its pathway.

1. 2-amino-4-hydroxy-6-(D-erythro-1,2,3-trihydroxypropyl)-7,8-dihydropteridine glycolaldehyde-lyase (rxn02504_c), EC 4.1.2.25
   Dihydroneopterin ⇌ Glycolaldehyde + 6-hydroxymethyl dihydropterin  (cytosol)
   Genes: 1598_._179_._peg_._1459

2. ATP:2-amino-4-hydroxy-6-hydroxymethyl-7,8-dihydropteridine 6'-pyrophosphotransferase (rxn02503_c), EC 2.7.6.3
   ATP + 6-hydroxymethyl dihydropterin ⇌ AMP + H+ + 2-Amino-4-hydroxy-6-hydroxymethyl-7-8-dihydropteridinediphosphate  (cytosol)
   Genes: 1598_._179_._peg_._1458

3. 2-amino-4-hydroxy-6-hydroxymethyl-7,8-dihydropteridine-diphosphate:4-aminobenzoate 2-amino-4-hydroxydihydropteridine-6-methenyltransferase (rxn02201_c), EC 2.5.1.15
   ABEE + 2-Amino-4-hydroxy-6-hydroxymethyl-7-8-dihydropteridinediphosphate → PPi + H+ + Dihydropteroate  (cytosol)
   Genes: 1598_._179_._peg_._1454

4. 2-amino-4-hydroxy-6-hydroxymethyl-7,8-dihydropteridine:4-aminobenzoate 2-amino-4-hydroxydihydropteridine-6-methenyltransferase (rxn02200_c), EC 2.5.1.15
   ABEE + 6-hydroxymethyl dihydropterin ⇌ H2O + Dihydropteroate  (cytosol)
   Genes: 1598_._179_._peg_._1454

5. 7,8-dihydropteroate:L-glutamate ligase (ADP-forming) (rxn01603_c), EC 6.3.2.12, 6.3.2.17
   ATP + L-Glutamate + Dihydropteroate → ADP + Phosphate + H+ + Dihydrofolate  (cytosol)
   Genes: (1598_._179_._peg_._1456 or 1598_._179_._peg_._501) and (1598_._179_._peg_._1456 or 1598_._179_._peg_._501)

6. GTP 8,9-hydrolase (rxn00302_c), EC 3.5.4.16
   H2O + GTP → Formamidopyrimidine nucleoside triphosphate  (cytosol)
   Genes: 1598_._179_._peg_._1457

7. formamidopyrimidine nucleoside triphosphate amidohydrolase (rxn03419_c), EC 3.5.4.16
   H2O + Formamidopyrimidine nucleoside triphosphate ⇌ Formate + H+ + 2,5-Diaminopyrimidine nucleoside triphosphate  (cytosol)
   Genes: 1598_._179_._peg_._1457

8. 2,5-Diaminopyrimidine nucleoside triphosphate mutase (rxn03421_c), EC 3.5.4.16
   2,5-Diaminopyrimidine nucleoside triphosphate ⇌ 2,5-Diamino-6-(5'-triphosphoryl-3',4'-trihydroxy-2'-oxopentyl)- amino-4-oxopyrimidine  (cytosol)
   Genes: 1598_._179_._peg_._1457

9. 2-Amino-4-hydroxy-6-(erythro-1,2,3-trihydroxypropyl) dihydropteridine triphosphate hydrolase (rxn03174_c), EC 3.5.4.16
   2,5-Diamino-6-(5'-triphosphoryl-3',4'-trihydroxy-2'-oxopentyl)- amino-4-oxopyrimidine → H2O + 7,8-Dihydroneopterin 3'-triphosphate  (cytosol)
   Genes: 1598_._179_._peg_._1457

10. Tetrahydrofolate:L-glutamate gamma-ligase (ADP-forming) (rxn00689_c), EC 6.3.2.17
   ATP + L-Glutamate + Tetrahydrofolate → ADP + Phosphate + H+ + THF-L-glutamate  (cytosol)
   Genes: (1598_._179_._peg_._1456 or 1598_._179_._peg_._501) and (1598_._179_._peg_._1456 or 1598_._179_._peg_._501)